Phenylalanine metabolism in [Firmicutes] bacterium CAG:321 (metagenomic species pangenome msp_0512)
Subsystem of Gut microbiome atlas model msp_0512, a genome-scale metabolic model of [Firmicutes] bacterium CAG:321 (metagenomic species pangenome msp_0512). It holds 3 reactions.
The model file names no subsystems; reactions are grouped by the subsystem or pathway that their identifiers have in BiGG, VMH, KEGG or MetaCyc, so a group may be only a fragment of its pathway.

1. Phenylpyruvate:oxygen oxidoreductase (hydroxylating,decarboxylating), EC 1.13.11.27
   O2 + Phenylpyruvate -> CO2 + 2-Hydroxyphenylacetate  (cytosol)

2. N-Benzoylglycine amidohydrolase, EC 3.5.1.32
   H2O + Hippurate <-> Glycine + Benzoate  (cytosol)

3. S-Adenosyl-L-methionine:caffeoyl-CoA 3-O-methyltransferase, EC 2.1.1.104
   S-Adenosyl-L-methionine + Caffeoyl-CoA -> S-Adenosyl-homocysteine + H+ + Feruloyl-CoA  (cytosol)